SRR9274680.asm1 (Gibbons-Lab/2021_microbiome_course_data): Pentose phosphate pathway
Organism: an organism or community that the file does not name
14 reactions and 12 genes.
The model file names no subsystems; reactions are grouped by the subsystem or pathway that their identifiers have in BiGG, VMH, KEGG or MetaCyc, so a group may be only a fragment of its pathway.

- Sedoheptulose 1,7-bisphosphate <-> Dihydroxyacetone phosphate + D-Erythrose 4-phosphate in the cytosol. Sedoheptulose 1,7-bisphosphate D-glyceraldehyde-3-phosphate-lyase (EC 4.1.2.13), encoded by k141_72_11. Rhea 30167, 30168; KEGG R01829; MetaNetX MNXR99461.
- Glyceraldehyde 3-phosphate + Sedoheptulose 7-phosphate <-> D-Erythrose 4-phosphate + D-Fructose 6-phosphate in the cytosol. Transaldolase (EC 2.2.1.2), encoded by k141_48_88. Rhea 17053, 17054; KEGG R01827; MetaNetX MNXR104715.
- D-Erythrose 4-phosphate + D-Xylulose 5-phosphate <-> D-Fructose 6-phosphate + Glyceraldehyde 3-phosphate in the cytosol. Transketolase (EC 2.2.1.1), encoded by k141_48_89. Rhea 27626, 27627; KEGG R01830; MetaNetX MNXR104869.
- Alpha-D-Ribose 5-phosphate + D-Xylulose 5-phosphate <-> Glyceraldehyde 3-phosphate + Sedoheptulose 7-phosphate in the cytosol. Transketolase (EC 2.2.1.1), encoded by k141_48_89. MetaNetX MNXR104868.
- D-Glucose 6-phosphate + NADP+ <-> 6-phospho-D-glucono-1,5-lactone + H+ + NADPH in the cytosol. Glucose 6-phosphate dehydrogenase (EC 1.1.1.363, 1.1.1.49), encoded by k141_74_6. Rhea 15841, 15842; KEGG R00835; MetaNetX MNXR99907.
- 6-phospho-D-glucono-1,5-lactone + H2O -> 6-Phospho-D-gluconate + H+ in the cytosol. 6-phosphogluconolactonase (EC 3.1.1.31), encoded by k141_45_55 or k141_74_4 or k141_74_6. Rhea 12556, 12557; KEGG R02035; MetaNetX MNXR102539.
- 6-Phospho-D-gluconate -> 2-Dehydro-3-deoxy-D-gluconate 6-phosphate + H2O in the cytosol. 6-phosphogluconate dehydratase (EC 4.2.1.12), encoded by k141_18_110. Rhea 17277, 17278; KEGG R02036; MetaNetX MNXR97898.
- 2-Dehydro-3-deoxy-D-gluconate 6-phosphate -> Glyceraldehyde 3-phosphate + Pyruvate in the cytosol. 2-dehydro-3-deoxy-phosphogluconate aldolase (EC 4.1.2.14, 4.1.2.55), no gene assigned. Rhea 17089, 17090; KEGG R05605; MetaNetX MNXR97897.
- 6-Phospho-D-gluconate + NADP+ -> CO2 + NADPH + D-Ribulose 5-phosphate in the cytosol. Phosphogluconate dehydrogenase (EC 1.1.1.351, 1.1.1.44), encoded by k141_74_3. Rhea 10116, 10117; KEGG R01528; MetaNetX MNXR100389.
- D-Ribulose 5-phosphate <-> D-Xylulose 5-phosphate in the cytosol. Ribulose 5-phosphate 3-epimerase (EC 5.1.3.1), encoded by k141_33_8. Rhea 13677, 13678; KEGG R01529; MetaNetX MNXR104083.
- Phosphate + D-Xylulose 5-phosphate -> Acetyl phosphate + Glyceraldehyde 3-phosphate + H2O in the cytosol. Phosphoketolase (xylulose-5-phosphate utilizing), encoded by k141_39_45.
- Alpha-D-Ribose 5-phosphate <-> D-Ribulose 5-phosphate in the cytosol. Ribose-5-phosphate isomerase (EC 5.3.1.6), encoded by k141_65_62. MetaNetX MNXR104084.
- D-Glucose 6-phosphate <-> Beta D glucose 6 phosphate in the cytosol. Glucose 6 phosphate isomerase (EC 5.1.3.15, 5.3.1.9), encoded by k141_41_179. MetaNetX MNXR99909.
- Beta D glucose 6 phosphate + NADP+ -> 6-phospho-D-glucono-1,5-lactone + H+ + NADPH in the cytosol. Beta-D-Glucose-6-phosphate NADP+ 1-oxoreductase (EC 1.1.1.363, 1.1.1.49), encoded by k141_74_6. KEGG R02736; MetaNetX MNXR99903.